One subsystem of 5GB1_base_fermentation (xinlia/BuildGEM), a genome-scale metabolic model of an organism or community that the file does not name: 4 reactions and 8 genes.
The model file names no subsystems; reactions are grouped by the subsystem or pathway that their identifiers have in BiGG, VMH, KEGG or MetaCyc, so a group may be only a fragment of its pathway.

1. carbamoyl phosphate synthase, EC 6.3.4.16
   2 ATP + bicarbonate + ammonia -> 2 ADP + carbamoyl-phosphate + H+ + phosphate  (cytoplasm)
   Genes: METBU_RS0105800 or METBU_RS0105805

2. nitrate reductase, EC 1.7.1.1, 1.7.1.2
   nitrate + Ubiquinol -> H2O + nitrite + Ubiquinone  (cytoplasm)
   Genes: METBU_RS0102690

3. no2 reductase (nadh)
   5 H+ + 3 NADH + nitrite -> 2 H2O + 3 NAD+ + ammonium  (cytoplasm)
   Genes: METBU_RS0104225 or METBU_RS0120025 or METBU_RS23135 or METBU_RS0106300 or METBU_RS0106305

4. no2 reductase (nadph), EC 1.7.1.4
   5 H+ + 3 NADPH + nitrite -> 2 H2O + 3 NADP+ + ammonium  (cytoplasm)
   Genes: METBU_RS0104225 or METBU_RS0120025 or METBU_RS23135 or METBU_RS0106300 or METBU_RS0106305

Subsystem: Nitrogen metabolism